AGORA2 Escherichia coli KTE61: NAD metabolism
Organism: Escherichia coli KTE61
19 reactions and 26 genes.

- L-aspartate + H2O + O2 => Hydrogen peroxide + Ammonium + Oxaloacetate in the cytosol. L-aspartate oxidase (EC 1.4.3.16), encoded by WP_001094491.1 or A1SU_RS09240. MetaNetX MNXR81763.
- L-aspartate + Fumarate => H+ + Iminoaspartate + Succinate in the cytosol. L-aspartate oxidase (EC 1.4.3.16), no gene assigned.
- Dihydroxyacetone phosphate + Iminoaspartate => 2 H2O + phosphate + quinolinate(2-) in the cytosol. quinolinate synthase (EC 4.1.99.-), encoded by 1182668.3.852.peg. MetaNetX MNXR84092.
- 2 H+ + 5-Phospho-alpha-D-ribose 1-diphosphate + quinolinate(2-) => CO2 + Nicotinate D-ribonucleotide + Diphosphate in the cytosol. Nicotinate-Nucleotide Diphosphorylase (Carboxylating) (EC 2.4.2.19), encoded by 1182668.3.228.peg. Rhea 12736; KEGG R03348; MetaNetX MNXR101980.
- ATP + H+ + Nicotinate D-ribonucleotide => Deamino-NAD+ + Diphosphate in the cytosol. Nicotinate-Nucleotide Adenylyltransferase (EC 2.7.7.1, 2.7.7.18), encoded by 1182668.3.757_4.peg. Rhea 22863; KEGG R03005; MetaNetX MNXR101978.
- ATP + Deamino-NAD+ + Ammonium => AMP + H+ + NAD+ + Diphosphate in the cytosol. NAD synthase (nh3) (EC 6.3.1.5, 6.3.5.1), encoded by 1182668.3.1958.peg. Rhea 21191; KEGG R00189; MetaNetX MNXR101897.
- ATP + Deamino-NAD+ + L-glutamine + H2O => AMP + L-glutamate + H+ + NAD+ + Diphosphate in the cytosol. NAD Synthase (Glutamine-Hydrolysing) (EC 6.3.5.1), encoded by WP_000970160.1. Rhea 24387; KEGG R00257; MetaNetX MNXR97678.
- 5,6-Dimethylbenzimidazole + Nicotinate D-ribonucleotide => N1-(5-Phospho-alpha-D-ribosyl)-5,6-dimethylbenzimidazole + H+ + Nicotinate in the cytosol. Nicotinate-nucleotide dimethylbenzimidazole phosphoribosyltransferase (EC 2.4.2.21), encoded by A1SU_RS12195 or WP_001166160.1. MetaNetX MNXR3837.
- H+ + Nicotinate + 5-Phospho-alpha-D-ribose 1-diphosphate => Nicotinate D-ribonucleotide + Diphosphate in the cytosol. NAPRTase (EC 2.4.2.11), encoded by WP_001307697.1 or A1SU_RS17595. MetaNetX MNXR101910.
- H2O + Nicotinate D-ribonucleotide => Nicotinate D-ribonucleoside + phosphate in the cytosol. Nicotinate D-Ribonucleotide Phosphohydrolase (EC 3.1.3.-, 3.1.3.5), encoded by A1SU_RS19845. Rhea 30938; KEGG R03346; MetaNetX MNXR102027.
- H+ + Nicotinate + alpha-D-Ribose 1-phosphate <=> Nicotinate D-ribonucleoside + phosphate in the cytosol. nucleotide phosphatase (EC 2.4.2.1), encoded by A1SU_RS22315 or (WP_000084573.1 or WP_000224879.1). MetaNetX MNXR3856.
- L-aspartate + O2 => Hydrogen peroxide + H+ + Iminoaspartate in the cytosol. L-aspartate oxidase (EC 1.4.3.16), encoded by 1182668.3.2846.peg. MetaNetX MNXR81767.
- ATP + NAD+ => ADP + H+ + NADP+ in the cytosol. NAD Kinase (EC 2.7.1.23), encoded by A1SU_RS09065. Rhea 18632; KEGG R00104; MetaNetX MNXR101882.
- dTTP + NAD+ => dTDP + H+ + NADP+ in the cytosol. NAD kinase (dTTP) (EC 2.7.1.23), encoded by A1SU_RS09065. MetaNetX MNXR94325.
- ATP + H+ + NMN => NAD+ + Diphosphate in the cytosol. nicotinamide-nucleotide adenylyltransferase (EC 2.7.7.1, 2.7.7.18), encoded by A1SU_RS22285 or A1SU_RS19205. Rhea 21363; KEGG R00137; MetaNetX MNXR95841.
- ADP + H+ + NMN => ATP + N-Ribosylnicotinamide in the cytosol. NMN phosphatase (EC 3.1.3.2), encoded by A1SU_RS22285 or A1SU_RS22120. MetaNetX MNXR4644.
- phosphate + N-Ribosylnicotinamide <=> H+ + Nicotinamide + alpha-D-Ribose 1-phosphate in the cytosol. Purine-Nucleoside Phosphorylase (EC 2.4.2.-, 2.4.2.1), encoded by A1SU_RS22315 or (WP_000084573.1 or WP_000224879.1). KEGG R02294; MetaNetX MNXR103048.
- H2O + Nicotinamide => Nicotinate + Ammonium in the cytosol. nicotinamidase (EC 3.5.1.19), encoded by A1SU_RS13345. MetaNetX MNXR83458.
- NAD+ + NADPH <=> NADH + NADP+ in the cytosol. NAD(P) transhydrogenase (B-specific) (EC 1.6.1.1), encoded by (A1SU_RS01980 or WP_001120810.1) or A1SU_RS14165 or (WP_000014036.1 or A1SU_RS14170). MetaNetX MNXR3771.